PHOSPHATIDYLINOSITOL PHOSPHATE METABOLISM in an organism or community that the file does not name
Subsystem of reduced_model_S37 (LewisLabUCSD/iCHO3K), a genome-scale metabolic model of an organism or community that the file does not name. It holds 24 reactions and 27 genes.

- phosphatidylethanolamine + mannosyl-glucosaminyl-acylphosphatidylinositiol (h2) → Diacylglycerol + phosphoethanolaminyl-mannosyl-glucosylaminyl-acylphosphatidylinositol (h5) in the endoplasmic reticulum. H2 phosphoethanolaminyl transferase, endoplasmic reticulum, encoded by Pign.
- phosphatidylethanolamine + trimannosyl-glucosaminyl-acylphosphatidylinositol (h4) → Diacylglycerol + phosphoethanolaminyl-trimannosyl-glucosaminyl-acylphosphatidylinositol (h6) in the endoplasmic reticulum. H4 phosphoethanolaminyl transferase, endoplasmic reticulum, encoded by Pigo and Pigf.
- phosphatidylethanolamine + phosphoethanolaminyl-trimannosyl-glucosaminyl-acylphosphatidylinositol (h6) → Diacylglycerol + (phosphoethanolaminyl-mannosyl),(phosphoethanolaminyl)-dimannosyl-glucosaminyl-acylphosphatidylinositol (h7) in the endoplasmic reticulum. H6' phosphoethanolaminyl transferase, endoplasmic reticulum, encoded by Pigf.
- phosphatidylethanolamine + (phosphoethanolaminyl-mannosyl),(phosphoethanolaminyl)-dimannosyl-glucosaminyl-acylphosphatidylinositol (h7) → Diacylglycerol + {[pe-man-],[pe-]man},{pe-}man-glcn-acylpi in the endoplasmic reticulum. H7' phosphoethanolaminyl transferase, endoplasmic reticulum, encoded by Pign.
- {[pe-man-],[pe-]man},{pe-}man-glcn-acylpi + glycophosphatidylinositol (gpi)-anchored protein precursor → {[(prot-pe-man),(pe)-man],[pe]}-man-glcn-acylpi + glycophosphatidylinositol (gpi) signal sequence (c-terminal peptide) in the endoplasmic reticulum. H8 transamidase, endoplasmic reticulum, encoded by Pigu and Gpaa1 and Pigk and Pigs and Pigt.
- h2o + {[(prot-pe-man),(pe)-man],[pe]}-man-glcn-acylpi → H+ + hexadecanoate (n-c16:0) + deacylated-glycophosphatidylinositol (gpi)-anchored protein in the endoplasmic reticulum. glycophosphatidylinositol (GPI) deacylase, endoplasmic reticulum, encoded by Pgap1.
- phosphatidylethanolamine + (dimannosyl),(phosphoethanolaminyl)-mannosyl-glucosylaminyl-acylphosphatidylinositol (h6) → Diacylglycerol + (phosphoethanolaminyl-dimannosyl),(phosphoethanolaminyl)-mannosyl-glucosaminyl-acylphosphatidylinositol (h7) in the endoplasmic reticulum. H6 phosphoethanolaminyl transferase, endoplasmic reticulum, encoded by Pigo and Pigf.
- (phosphoethanolaminyl-dimannosyl),(phosphoethanolaminyl)-mannosyl-glucosaminyl-acylphosphatidylinositol (h7) + glycophosphatidylinositol (gpi)-anchored protein precursor → (phosphoethanolaminyl-dimannosyl),(phosphoethanolaminyl)-mannosyl-glucosaminyl-acylphosphatidylinositol + glycophosphatidylinositol (gpi) signal sequence (c-terminal peptide) in the endoplasmic reticulum. H7' transamidase, endoplasmic reticulum, encoded by Pigu and Gpaa1 and Pigk and Pigs and Pigt.
- h2o + (phosphoethanolaminyl-dimannosyl),(phosphoethanolaminyl)-mannosyl-glucosaminyl-acylphosphatidylinositol → H+ + hexadecanoate (n-c16:0) + deacylated-(phosphoethanolaminyl-dimannosyl),(phosphoethanolaminyl)-mannosyl-glucosaminyl-acylphosphatidylinositol in the endoplasmic reticulum. glycophosphatidylinositol (GPI) deacylase, endoplasmic reticulum, encoded by Pgap1.
- phosphatidylethanolamine + (phosphoethanolaminyl-dimannosyl),(phosphoethanolaminyl)-mannosyl-glucosaminyl-acylphosphatidylinositol (h7) → Diacylglycerol + {[pe-man-],[pe-]man},{pe-}man-glcn-acylpi in the endoplasmic reticulum. H7 phosphoethanolaminyl transferase, endoplasmic reticulum, encoded by Pigf and Pigg.
- ({[(mannosyl),(phosphoethanolaminyl)]-dimannosyl},{phosphoethanolaminyl})-mannosyl-glucosaminyl-acylphosphatidylinositol (m4b) + glycophosphatidylinositol (gpi)-anchored protein precursor → glycophosphatidylinositol (gpi) signal sequence (c-terminal peptide) + ({[(mannosyl),(phosphoethanolaminyl)]-dimannosyl},{phosphoethanolaminyl})-mannosyl-glucosaminyl-acylphosphatidylinositol-protein (m4b) in the endoplasmic reticulum. M4B transamidase, endoplasmic reticulum, encoded by Pigu and Gpaa1 and Pigk and Pigs and Pigt.
- h2o + 1-phosphatidyl-1d-myo-inositol 3,5-bisphosphate(5-) → phosphate + 1-phosphatidyl-1d-myo-inositol 5-phosphate(3-) in the cytosol. phosphatidylinositol-3,5-bisphosphate 3-phosphatase, encoded by Mtmr3.
- h2o + 1-phosphatidyl-1d-myo-inositol 3-phosphate(3-) → phosphate + 1-phosphatidyl-1d-myo-inositol(1-) in the cytosol. phosphatidylinositol-3-phosphate 3-phosphatase, encoded by Mtmr3.
- atp c10h12n5o13p3 + 1-phosphatidyl-1d-myo-inositol(1-) → H+ + adp c10h12n5o10p2 + 1-phosphatidyl-1d-myo-inositol 5-phosphate(3-) in the endoplasmic reticulum. RE1441 (EC 2.7.1.150), encoded by Pip4k2a or Pip4k2b or Pip4k2c.
- atp c10h12n5o13p3 + 1-phosphatidyl-1d-myo-inositol 5-phosphate(3-) ⇌ H+ + adp c10h12n5o10p2 + phosphatidylinositol 4,5-bisphosphate in the endoplasmic reticulum. RE2972 (EC 2.7.1.149), encoded by Pip4k2a or Pip4k2b or Pip4k2c.
- atp c10h12n5o13p3 + 1-phosphatidyl-1d-myo-inositol 5-phosphate(3-) ⇌ H+ + adp c10h12n5o10p2 + 1-phosphatidyl-1d-myo-inositol 3,5-bisphosphate(5-) in the nucleus. RE2973, encoded by Pik3c2a or Pik3c2b or Pik3c2g.
- atp c10h12n5o13p3 + 1-phosphatidyl-1d-myo-inositol 3-phosphate(3-) ⇌ H+ + adp c10h12n5o10p2 + 1-phosphatidyl-1d-myo-inositol 3,5-bisphosphate(5-) in the nucleus. RE2974 (EC 2.7.1.150), no gene assigned.
- h2o + 1-phosphatidyl-1d-myo-inositol(1-) ⇌ H+ + phosphatidate(2-) + myo-inositol in the endoplasmic reticulum. RE3273, encoded by Pld1 or Pld2.
- atp c10h12n5o13p3 + 1-phosphatidyl-1d-myo-inositol(1-) → H+ + adp c10h12n5o10p2 + 1-phosphatidyl-1d-myo-inositol 5-phosphate(3-) in the Golgi apparatus. 1-Phosphatidylinositol-4-Phosphate 5-Kinase (EC 2.7.1.150), encoded by LOC100750926 or Pip5k1a or Pip5kl1 or Pip5k1c.
- atp c10h12n5o13p3 + 1-phosphatidyl-1d-myo-inositol 5-phosphate(3-) ⇌ H+ + phosphatidylinositol 4,5-bisphosphate + adp c10h12n5o10p2 in the Golgi apparatus. RE2972 (EC 2.7.1.149), encoded by Pi4ka or Pi4kb.
- h2o + phosphatidylinositol 4,5-bisphosphate ⇌ phosphate + 1-phosphatidyl-1d-myo-inositol 5-phosphate(3-) in the mitochondrion. RE1447 (EC 3.1.3.66, 3.1.3.78), encoded by Oxsm.
- atp c10h12n5o13p3 + 1-phosphatidyl-1d-myo-inositol 5-phosphate(3-) → H+ + adp c10h12n5o10p2 + phosphatidylinositol 4,5-bisphosphate in the mitochondrion. RE2972 (EC 2.7.1.149), encoded by Pi4ka or Pi4kb.
- atp c10h12n5o13p3 + 1-phosphatidyl-1d-myo-inositol 3,5-bisphosphate(5-) → H+ + adp c10h12n5o10p2 + 1-phosphatidyl-1d-myo-inositol 3,4,5-trisphosphate(7-) in the endoplasmic reticulum. RE1957, encoded by Pip4k2a or Pip4k2b or Pip4k2c.
- h2o + 1-phosphatidyl-1d-myo-inositol 3,4,5-trisphosphate(7-) ⇌ phosphate + 1-phosphatidyl-1d-myo-inositol 3,5-bisphosphate(5-) in the endoplasmic reticulum. RE3268, encoded by LOC100753123.